ecModel (Yeast-Species-GEMs, ec_yHMPu5000034710_Kluyveromyces_dobzhanskii_GEM): C5-Branched dibasic acid metabolism
Organism: an organism that the file does not name
7 reactions and 3 genes.

- 2-oxobutanoate + H+ + pyruvate -> pmet_r_0016 in the mitochondrion. 2-aceto-2-hydroxybutanoate synthase (arm), encoded by (A0A0A8LCQ0_9SACH and A0A0A8LA23_9SACH) or A0A0A8LA23_9SACH.
- pmet_r_0016 [mitochondrion] + 1.7253e-05 prot_A0A0A8LA23 [cytoplasm] + 1.7253e-05 prot_A0A0A8LCQ0 [cytoplasm] -> (S)-2-acetyl-2-hydroxybutanoate [mitochondrion] + CO2 [mitochondrion]. 2-aceto-2-hydroxybutanoate synthase (No1), encoded by A0A0A8LCQ0_9SACH and A0A0A8LA23_9SACH.
- pmet_r_0016 [mitochondrion] + 1.7253e-05 prot_A0A0A8LA23 [cytoplasm] -> (S)-2-acetyl-2-hydroxybutanoate [mitochondrion] + CO2 [mitochondrion]. 2-aceto-2-hydroxybutanoate synthase (No2), encoded by A0A0A8LA23_9SACH.
- (2R,3S)-3-isopropylmalate + NAD + 3.0694e-05 prot_A0A0A8L216 -> (2S)-2-isopropyl-3-oxosuccinate + H+ + NADH in the cytoplasm. 3-isopropylmalate dehydrogenase (No1), encoded by A0A0A8L216_9SACH.
- H+ + 2 pyruvate -> pmet_r_0097 in the mitochondrion. acetolactate synthase (arm), encoded by (A0A0A8LCQ0_9SACH and A0A0A8LA23_9SACH) or A0A0A8LA23_9SACH.
- 3.4507e-05 prot_A0A0A8LA23 [cytoplasm] + 3.4507e-05 prot_A0A0A8LCQ0 [cytoplasm] + pmet_r_0097 [mitochondrion] -> 2-acetyllactic acid [mitochondrion] + CO2 [mitochondrion]. acetolactate synthase (No1), encoded by A0A0A8LCQ0_9SACH and A0A0A8LA23_9SACH.
- 3.4507e-05 prot_A0A0A8LA23 [cytoplasm] + pmet_r_0097 [mitochondrion] -> 2-acetyllactic acid [mitochondrion] + CO2 [mitochondrion]. acetolactate synthase (No2), encoded by A0A0A8LA23_9SACH.

Genes: A0A0A8LCQ0_9SACH, A0A0A8LA23_9SACH, A0A0A8L216_9SACH